One subsystem of tarmod2 (hongzhonglu/AlphaGEM), a genome-scale metabolic model of Saccharomyces cerevisiae S288C: 17 reactions and 11 genes.

- GDP-alpha-D-mannose [cytosol] + GMP [Golgi apparatus] => GDP-alpha-D-mannose [Golgi apparatus] + GMP [cytosol]. GDP-mannose antiport, encoded by Q5A477. PMID 9395539.
- GDP-alpha-D-mannose [cytosol] <=> GDP-alpha-D-mannose [Golgi apparatus]. GDP-alpha-D-mannose transport, encoded by Q5A477.
- UDP-D-galactose [cytosol] => UDP-D-galactose [Golgi apparatus]. UDPgalactose transport, encoded by A0A1D8PML3 or Q5ADN8. PMID 11284009.
- GDP [Golgi apparatus] <=> GDP [cytosol]. GDP transport, no gene assigned.
- H+ [cytosol] <=> H+ [Golgi apparatus]. H+ diffusion, no gene assigned.
- H2O [cytosol] <=> H2O [Golgi apparatus]. water diffusion, no gene assigned.
- ceramide backbone [Golgi apparatus] => ceramide backbone [cytosol]. ceramide transport, no gene assigned. pseudo-reaction part of the SLIMEr formalism (PR #112); units in mg/gDWh
- inositol phosphomannosylinositol phosphoceramide backbone [Golgi apparatus] => inositol phosphomannosylinositol phosphoceramide backbone [cytosol]. inositol phosphomannosylinositol phosphoceramide transport, no gene assigned. pseudo-reaction part of the SLIMEr formalism (PR #112); units in mg/gDWh
- inositol-P-ceramide backbone [Golgi apparatus] => inositol-P-ceramide backbone [cytosol]. inositol-P-ceramide transport, no gene assigned. pseudo-reaction part of the SLIMEr formalism (PR #112); units in mg/gDWh
- mannosylinositol phosphorylceramide backbone [Golgi apparatus] => mannosylinositol phosphorylceramide backbone [cytosol]. mannosylinositol phosphorylceramide transport, no gene assigned. pseudo-reaction part of the SLIMEr formalism (PR #112); units in mg/gDWh
- H2O [Golgi apparatus] + Ca(2+) [cytosol] + ATP [Golgi apparatus] => H+ [Golgi apparatus] + phosphate [Golgi apparatus] + Ca(2+) [Golgi apparatus] + ADP [Golgi apparatus]. Calcium-transporting ATPase 2 (EC 3.6.3.8) (Golgi Ca(2+)-ATPase), encoded by A0A1D8PS08 or Q5ABA1 or A0A1D8PQK6. added after new annotation (PR #142)
- chloride [Golgi apparatus] <=> chloride [cytosol]. Anion/proton exchange transporter GEF1 (CLC protein GEF1) (ClC-A) (ClC-Y1) (Voltage-gated chloride channel) [Cleaved into: GEF1 N-terminal; GEF1 C-terminal], encoded by A0A1D8PQF0 or A0A1D8PS75 or A0A1D8PJZ9. added after new annotation (PR #142)
- ATP [cytosol] + H2O [cytosol] + Cu2(+) [cytosol] => ADP [cytosol] + H+ [cytosol] + phosphate [cytosol] + Cu2(+) [Golgi apparatus]. Copper-transporting ATPase (EC 3.6.3.54) (Cu(2+)-ATPase), encoded by Q5AG51 or A0A1D8PEI4. added after new annotation (PR #142)
- phosphate [cytosol] <=> phosphate [Golgi apparatus]. phosphate transport, no gene assigned. added after Gapfilling (PR #185); rhea:32823; unknown transporter
- UDP [cytosol] <=> UDP [Golgi apparatus]. UDP transport, no gene assigned. added after Gapfilling (PR #185); unknown transporter
- UMP [cytosol] <=> UMP [Golgi apparatus]. UMP transport, no gene assigned. added after Gapfilling (PR #185); rhea:27926; unknown transporter
- UDP-N-acetyl-alpha-D-glucosamine [cytosol] <=> UDP-N-acetyl-alpha-D-glucosamine [Golgi apparatus]. UDP-N-acetyl-alpha-D-glucosamine transport, no gene assigned. added after Gapfilling (PR #185); seed:rxn09342; unknown transporter

Genes: Q5A477, A0A1D8PML3, Q5ADN8, A0A1D8PS08, Q5ABA1, A0A1D8PQK6, A0A1D8PQF0, A0A1D8PS75, A0A1D8PJZ9, Q5AG51, A0A1D8PEI4

Subsystem: Transport [c, g]